Organism: Escherichia coli (strain B / REL606)
Category: Metabolite Pathway / Metabolic
Propagated by homology from SMP0000926

Description
The biosynthesis of phosphoribosyl pyrophosphate begins as a product of the pentose phosphate and D-ribose 5-phosphate interaction. When catalyzed with a phosphopentomutase, the product is a ribose 1-phosphate. Ribose 1-phosphate can interact spontaneously with ATP resulting in a release of hydrogen ion, ADP and a ribose 1,5-biphosphate. Ribose 1,5-biphosphate is then phosphorylated through a ribose 1,5-bisphosphokinase resulting in the release of ADP and phosphoribosyl pyrophosphate. Phosphoribosyl pyrophosphate will then participate in the purine nucleotides de novo biosynthesis pathway. Alternatively pentose phosphate and D-ribose 5-phosphate's interaction can be phosphorylated through an ATP driven ribose-phosphate diphosphokinase resulting in a release of a hydrogen ion, an AMP and a phosphoribosyl pyrophosphate which will again participate in the purine nucleotides de novo biosynthesis pathway.

Pathway: PRPP Biosynthesis (SMP0425946)